One subsystem of iECUMN_1333 (pascalaldo/bigg_models_data), a genome-scale metabolic model of an organism or community that the file does not name: 248 reactions and 26 genes (part 1 of 2).
The model file names no subsystems; reactions are grouped by the subsystem or pathway that their identifiers have in BiGG, VMH, KEGG or MetaCyc, so a group may be only a fragment of its pathway.

1. acyl-(acyl carrier protein):phosphate acyltransferase (C12:0)
   Dodecanoyl-ACP (n-C12:0ACP) + H+ + Phosphate => acyl carrier protein + Dodecanoly-phosphate (n-C12:0)  (cytosol)
   Genes: ECUMN_1269 and ECUMN_1265

2. acyl-phosphate:glycerol-3-phosphate acyltransferase (C12:0)
   Dodecanoly-phosphate (n-C12:0) + Glycerol 3-phosphate => 1-dodecanoyl-sn-glycerol 3-phosphate + H+ + Phosphate  (cytosol)
   Genes: ECUMN_3542

3. 1-tetradecanoyl-sn-glycerol 3-phosphate O-acyltransferase (n-C12:0), EC 2.3.1.51
   1-dodecanoyl-sn-glycerol 3-phosphate + Dodecanoyl-ACP (n-C12:0ACP) => acyl carrier protein + 1,2-didodecanoyl-sn-glycerol 3-phosphate  (cytosol)
   Genes: ECUMN_3501

4. CDP-diacylglycerol synthetase (n-C12:0), EC 2.7.7.41
   CTP + H+ + 1,2-didodecanoyl-sn-glycerol 3-phosphate => CDP-1,2-didodecanoylglycerol + Diphosphate  (cytosol)
   Genes: ECUMN_0172

5. CDP-Diacylglycerol pyrophostatase (n-C12:0), EC 3.6.1.26
   CDP-1,2-didodecanoylglycerol + H2O => CMP + 2 H+ + 1,2-didodecanoyl-sn-glycerol 3-phosphate  (cytosol)
   Genes: ECUMN_4446

6. Phosphatidate phosphatase (n-C12:0)
   H2O + 1,2-didodecanoyl-sn-glycerol 3-phosphate => 1,2-Diacyl-sn-glycerol (didodecanoyl, n-C12:0) + Phosphate  (cytosol)
   Genes: ECUMN_1580

7. diacylglycerol kinase (n-C12:0)
   1,2-Diacyl-sn-glycerol (didodecanoyl, n-C12:0) + ATP => ADP + H+ + 1,2-didodecanoyl-sn-glycerol 3-phosphate  (cytosol)
   Genes: ECUMN_4576

8. Phosphatidylglycerol synthase (n-C12:0), EC 2.7.8.5
   CDP-1,2-didodecanoylglycerol + Glycerol 3-phosphate => CMP + H+ + Phosphatidylglycerophosphate (didodecanoyl, n-C12:0)  (cytosol)
   Genes: ECUMN_2204

9. phosphatidylglycerol phosphate phosphatase (n-C14:0), EC 3.1.3.27
   H2O + Phosphatidylglycerophosphate (didodecanoyl, n-C12:0) => Phosphatidylglycerol (didodecanoyl, n-C12:0) + Phosphate  (cytosol)
   Genes: ECUMN_1580 or ECUMN_0456

10. Lysophospholipase L2 (acyltransferase, 2-acyl-glycerophosphoethanolamine, n-C12:0)
   2-Acyl-sn-glycero-3-phosphoethanolamine (n-C12:0) + Phosphatidylglycerol (didodecanoyl, n-C12:0) => acyl phosphatidylglycerol (n-C12:0) + sn-Glycero-3-phosphoethanolamine  (cytosol)
   Genes: ECUMN_4351

11. Glycerophosphodiester phosphodiesterase (Glycerophosphoethanolamine), EC 3.1.4.2, 3.1.4.46
   sn-Glycero-3-phosphoethanolamine + H2O => Ethanolamine + Glycerol 3-phosphate + H+  (cytosol)
   Genes: ECUMN_3911

12. acyl-phosphate:glycerol-3-phosphate acyltransferase (C14:0)
   Glycerol 3-phosphate + Tetradecanoyl-phosphate (n-C14:0) => 1-tetradecanoyl-sn-glycerol 3-phosphate + H+ + Phosphate  (cytosol)
   Genes: ECUMN_3542

13. 1-tetradecanoyl-sn-glycerol 3-phosphate O-acyltransferase (n-C14:0), EC 2.3.1.51
   1-tetradecanoyl-sn-glycerol 3-phosphate + Myristoyl-ACP (n-C14:0ACP) => acyl carrier protein + 1,2-ditetradecanoyl-sn-glycerol 3-phosphate  (cytosol)
   Genes: ECUMN_3501

14. CDP-diacylglycerol synthetase (n-C14:0), EC 2.7.7.41
   CTP + H+ + 1,2-ditetradecanoyl-sn-glycerol 3-phosphate => CDP-1,2-ditetradecanoylglycerol + Diphosphate  (cytosol)
   Genes: ECUMN_0172

15. CDP-Diacylglycerol pyrophostatase (n-C14:0), EC 3.6.1.26
   CDP-1,2-ditetradecanoylglycerol + H2O => CMP + 2 H+ + 1,2-ditetradecanoyl-sn-glycerol 3-phosphate  (cytosol)
   Genes: ECUMN_4446

16. Phosphatidate phosphatase (n-C14:0)
   H2O + 1,2-ditetradecanoyl-sn-glycerol 3-phosphate => 1,2-Diacyl-sn-glycerol (ditetradecanoyl, n-C14:0) + Phosphate  (cytosol)
   Genes: ECUMN_1580

17. diacylglycerol kinase (n-C14:0)
   1,2-Diacyl-sn-glycerol (ditetradecanoyl, n-C14:0) + ATP => ADP + H+ + 1,2-ditetradecanoyl-sn-glycerol 3-phosphate  (cytosol)
   Genes: ECUMN_4576

18. Phosphatidylglycerol synthase (n-C14:0)
   CDP-1,2-ditetradecanoylglycerol + Glycerol 3-phosphate => CMP + H+ + Phosphatidylglycerophosphate (ditetradecanoyl, n-C14:0)  (cytosol)
   Genes: ECUMN_2204

19. phosphatidylglycerol phosphate phosphatase (n-C14:0)
   H2O + Phosphatidylglycerophosphate (ditetradecanoyl, n-C14:0) => Phosphatidylglycerol (ditetradecanoyl, n-C14:0) + Phosphate  (cytosol)
   Genes: ECUMN_1580 or ECUMN_0456

20. Lysophospholipase L2 (acyltransferase, 2-acyl-glycerophosphoethanolamine, n-C14:0)
   2-Acyl-sn-glycero-3-phosphoethanolamine (n-C14:0) + Phosphatidylglycerol (ditetradecanoyl, n-C14:0) => acyl phosphatidylglycerol (n-C14:0) + sn-Glycero-3-phosphoethanolamine  (cytosol)
   Genes: ECUMN_4351

21. Lysophospholipase L2 (acyltransferase, 2-acyl-glycerophosphoglycerol, n-C14:0)
   2-Acyl-sn-glycero-3-phosphoglycerol (n-C14:0) + Phosphatidylglycerol (ditetradecanoyl, n-C14:0) => acyl phosphatidylglycerol (n-C14:0) + Glycerophosphoglycerol  (cytosol)
   Genes: ECUMN_4351

22. Glycerophosphodiester phosphodiesterase (Glycerophosphoglycerol), EC 3.1.4.46
   Glycerophosphoglycerol + H2O => Glycerol 3-phosphate + Glycerol + H+  (cytosol)
   Genes: ECUMN_3911

23. acyl-phosphate:glycerol-3-phosphate acyltransferase (C14:1)
   Glycerol 3-phosphate + Tetradecanoyl-phosphate (n-C14:1) => 1-tetradec-7-enoyl-sn-glycerol 3-phosphate + H+ + Phosphate  (cytosol)
   Genes: ECUMN_3542

24. 1-tetradec-7-enoyl-sn-glycerol 3-phosphate O-acyltransferase (n-C14:1), EC 2.3.1.51
   1-tetradec-7-enoyl-sn-glycerol 3-phosphate + cis-tetradec-7-enoyl-[acyl-carrier protein] (n-C14:1) => acyl carrier protein + 1,2-ditetradec-7-enoyl-sn-glycerol 3-phosphate  (cytosol)
   Genes: ECUMN_3501

25. CDP-diacylglycerol synthetase (n-C14:1), EC 2.7.7.41
   CTP + H+ + 1,2-ditetradec-7-enoyl-sn-glycerol 3-phosphate => CDP-1,2-ditetradec-7-enoylglycerol + Diphosphate  (cytosol)
   Genes: ECUMN_0172

26. CDP-Diacylglycerol pyrophostatase (n-C14:1), EC 3.6.1.26
   CDP-1,2-ditetradec-7-enoylglycerol + H2O => CMP + 2 H+ + 1,2-ditetradec-7-enoyl-sn-glycerol 3-phosphate  (cytosol)
   Genes: ECUMN_4446

27. Phosphatidate phosphatase (n-C14:1)
   H2O + 1,2-ditetradec-7-enoyl-sn-glycerol 3-phosphate => 1,2-Diacyl-sn-glycerol (ditetradec-7-enoyl, n-C14:1) + Phosphate  (cytosol)
   Genes: ECUMN_1580

28. diacylglycerol kinase (n-C14:1)
   1,2-Diacyl-sn-glycerol (ditetradec-7-enoyl, n-C14:1) + ATP => ADP + H+ + 1,2-ditetradec-7-enoyl-sn-glycerol 3-phosphate  (cytosol)
   Genes: ECUMN_4576

29. Phosphatidylglycerol synthase (n-C14:1)
   CDP-1,2-ditetradec-7-enoylglycerol + Glycerol 3-phosphate => CMP + H+ + Phosphatidylglycerophosphate (ditetradec-7-enoyl, n-C14:1)  (cytosol)
   Genes: ECUMN_2204

30. phosphatidylglycerol phosphate phosphatase (n-C14:1)
   H2O + Phosphatidylglycerophosphate (ditetradec-7-enoyl, n-C14:1) => Phosphatidylglycerol (ditetradec-7-enoyl, n-C14:1) + Phosphate  (cytosol)
   Genes: ECUMN_1580 or ECUMN_0456

31. Lysophospholipase L2 (acyltransferase, 2-acyl-glycerophosphoethanolamine, n-C14:1)
   2-Acyl-sn-glycero-3-phosphoethanolamine (n-C14:1) + Phosphatidylglycerol (ditetradec-7-enoyl, n-C14:1) => acyl phosphatidylglycerol (n-C14:1) + sn-Glycero-3-phosphoethanolamine  (cytosol)
   Genes: ECUMN_4351

32. Lysophospholipase L2 (acyltransferase, 2-acyl-glycerophosphoglycerol, n-C14:1)
   2-Acyl-sn-glycero-3-phosphoglycerol (n-C14:1) + Phosphatidylglycerol (ditetradec-7-enoyl, n-C14:1) => acyl phosphatidylglycerol (n-C14:1) + Glycerophosphoglycerol  (cytosol)
   Genes: ECUMN_4351

33. Phosphatidylserine syntase (n-C14:1)
   CDP-1,2-ditetradec-7-enoylglycerol + L-Serine => CMP + H+ + phosphatidylserine (ditetradec-7-enoyl, n-C14:1)  (cytosol)
   Genes: ECUMN_2911

34. Phosphatidylserine decarboxylase (n-C14:1)
   H+ + phosphatidylserine (ditetradec-7-enoyl, n-C14:1) => CO2 + phosphatidylethanolamine (ditetradec-7-enoyl, n-C14:1)  (cytosol)
   Genes: ECUMN_4694

35. acyl-phosphate:glycerol-3-phosphate acyltransferase (C16:0)
   Glycerol 3-phosphate + Hexadecanoyl-phosphate (n-C16:0) => 1-hexadecanoyl-sn-glycerol 3-phosphate + H+ + Phosphate  (cytosol)
   Genes: ECUMN_3542

36. 1-hexadecanoyl-sn-glycerol 3-phosphate O-acyltransferase (n-C16:0), EC 2.3.1.51
   1-hexadecanoyl-sn-glycerol 3-phosphate + Palmitoyl-ACP (n-C16:0ACP) => acyl carrier protein + 1,2-dihexadecanoyl-sn-glycerol 3-phosphate  (cytosol)
   Genes: ECUMN_3501

37. CDP-diacylglycerol synthetase (n-C16:0), EC 2.7.7.41
   CTP + H+ + 1,2-dihexadecanoyl-sn-glycerol 3-phosphate => CDP-1,2-dihexadecanoylglycerol + Diphosphate  (cytosol)
   Genes: ECUMN_0172

38. CDP-Diacylglycerol pyrophostatase (n-C16:0), EC 3.6.1.26
   CDP-1,2-dihexadecanoylglycerol + H2O => CMP + 2 H+ + 1,2-dihexadecanoyl-sn-glycerol 3-phosphate  (cytosol)
   Genes: ECUMN_4446

39. Phosphatidate phosphatase (n-C16:0), EC 3.1.3.4
   H2O + 1,2-dihexadecanoyl-sn-glycerol 3-phosphate => 1,2-Diacyl-sn-glycerol (dihexadecanoyl, n-C16:0) + Phosphate  (cytosol)
   Genes: ECUMN_1580

40. diacylglycerol kinase (n-C16:0), EC 2.7.1.107
   1,2-Diacyl-sn-glycerol (dihexadecanoyl, n-C16:0) + ATP => ADP + H+ + 1,2-dihexadecanoyl-sn-glycerol 3-phosphate  (cytosol)
   Genes: ECUMN_4576

41. Phosphatidylglycerol synthase (n-C16:0), EC 2.7.8.5
   CDP-1,2-dihexadecanoylglycerol + Glycerol 3-phosphate => CMP + H+ + Phosphatidylglycerophosphate (dihexadecanoyl, n-C16:0)  (cytosol)
   Genes: ECUMN_2204

42. phosphatidylglycerol phosphate phosphatase (n-C16:0), EC 3.1.3.27
   H2O + Phosphatidylglycerophosphate (dihexadecanoyl, n-C16:0) => Phosphatidylglycerol (dihexadecanoyl, n-C16:0) + Phosphate  (cytosol)
   Genes: ECUMN_0456 or ECUMN_1580

43. Lysophospholipase L2 (acyltransferase, 2-acyl-glycerophosphoethanolamine, n-C16:0)
   2-Acyl-sn-glycero-3-phosphoethanolamine (n-C16:0) + Phosphatidylglycerol (dihexadecanoyl, n-C16:0) => acyl phosphatidylglycerol (n-C16:0) + sn-Glycero-3-phosphoethanolamine  (cytosol)
   Genes: ECUMN_4351

44. Lysophospholipase L2 (acyltransferase, 2-acyl-glycerophosphoglycerol, n-C16:0)
   2-Acyl-sn-glycero-3-phosphoglycerol (n-C16:0) + Phosphatidylglycerol (dihexadecanoyl, n-C16:0) => acyl phosphatidylglycerol (n-C16:0) + Glycerophosphoglycerol  (cytosol)
   Genes: ECUMN_4351

45. Phosphatidylserine syntase (n-C16:0), EC 2.7.8.8
   CDP-1,2-dihexadecanoylglycerol + L-Serine => CMP + H+ + phosphatidylserine (dihexadecanoyl, n-C16:0)  (cytosol)
   Genes: ECUMN_2911

46. Phosphatidylserine decarboxylase (n-C16:0), EC 4.1.1.65
   H+ + phosphatidylserine (dihexadecanoyl, n-C16:0) => CO2 + phosphatidylethanolamine (dihexadecanoyl, n-C16:0)  (cytosol)
   Genes: ECUMN_4694

47. acyl-phosphate:glycerol-3-phosphate acyltransferase (C16:1)
   Glycerol 3-phosphate + Hexadecanoyl-phosphate (n-C16:1) => 1-hexadec-9-enoyl-sn-glycerol 3-phosphate + H+ + Phosphate  (cytosol)
   Genes: ECUMN_3542

48. 1-hexadec-7-enoyl-sn-glycerol 3-phosphate O-acyltransferase (n-C16:1), EC 2.3.1.51
   1-hexadec-9-enoyl-sn-glycerol 3-phosphate + cis-hexadec-9-enoyl-[acyl-carrier protein] (n-C16:1) => acyl carrier protein + 1,2-dihexadec-9-enoyl-sn-glycerol 3-phosphate  (cytosol)
   Genes: ECUMN_3501

49. CDP-diacylglycerol synthetase (n-C16:1), EC 2.7.7.41
   CTP + H+ + 1,2-dihexadec-9-enoyl-sn-glycerol 3-phosphate => CDP-1,2-dihexadec-9-enoylglycerol + Diphosphate  (cytosol)
   Genes: ECUMN_0172

50. CDP-Diacylglycerol pyrophostatase (n-C16:1), EC 3.6.1.26
   CDP-1,2-dihexadec-9-enoylglycerol + H2O => CMP + 2 H+ + 1,2-dihexadec-9-enoyl-sn-glycerol 3-phosphate  (cytosol)
   Genes: ECUMN_4446

51. Phosphatidate phosphatase (n-C16:1)
   H2O + 1,2-dihexadec-9-enoyl-sn-glycerol 3-phosphate => 1,2-Diacyl-sn-glycerol (dihexadec-9-enoyl, n-C16:1) + Phosphate  (cytosol)
   Genes: ECUMN_1580

52. diacylglycerol kinase (n-C16:1)
   1,2-Diacyl-sn-glycerol (dihexadec-9-enoyl, n-C16:1) + ATP => ADP + H+ + 1,2-dihexadec-9-enoyl-sn-glycerol 3-phosphate  (cytosol)
   Genes: ECUMN_4576

53. Phosphatidylglycerol synthase (n-C16:1), EC 2.7.8.5
   CDP-1,2-dihexadec-9-enoylglycerol + Glycerol 3-phosphate => CMP + H+ + Phosphatidylglycerophosphate (dihexadec-9-enoyl, n-C16:1)  (cytosol)
   Genes: ECUMN_2204

54. phosphatidylglycerol phosphate phosphatase (n-C16:1), EC 3.1.3.27
   H2O + Phosphatidylglycerophosphate (dihexadec-9-enoyl, n-C16:1) => Phosphatidylglycerol (dihexadec-9-enoyl, n-C16:1) + Phosphate  (cytosol)
   Genes: ECUMN_1580 or ECUMN_0456

55. cyclopropane fatty acid synthase (Phosphatidylglycerol, n-C16:0), EC 2.1.1.79
   2 S-Adenosyl-L-methionine + Phosphatidylglycerol (dihexadec-9-enoyl, n-C16:1) => 2 S-Adenosyl-L-homocysteine + cyclopropane phosphatidylglycerol (dihexadec-9,10-cyclo-anoyl, n-C16:0 cyclo) + 2 H+  (cytosol)
   Genes: ECUMN_1951

56. Lysophospholipase L2 (acyltransferase, 2-acyl-glycerophosphoethanolamine, n-C16:1)
   2-Acyl-sn-glycero-3-phosphoethanolamine (n-C16:1) + Phosphatidylglycerol (dihexadec-9-enoyl, n-C16:1) => acyl phosphatidylglycerol (n-C16:1) + sn-Glycero-3-phosphoethanolamine  (cytosol)
   Genes: ECUMN_4351

57. Lysophospholipase L2 (acyltransferase, 2-acyl-glycerophosphoglycerol, n-C16:1)
   2-Acyl-sn-glycero-3-phosphoglycerol (n-C16:1) + Phosphatidylglycerol (dihexadec-9-enoyl, n-C16:1) => acyl phosphatidylglycerol (n-C16:1) + Glycerophosphoglycerol  (cytosol)
   Genes: ECUMN_4351

58. Phosphatidylserine syntase (n-C16:1), EC 2.7.8.8
   CDP-1,2-dihexadec-9-enoylglycerol + L-Serine => CMP + H+ + phosphatidylserine (dihexadec-9-enoyl, n-C16:1)  (cytosol)
   Genes: ECUMN_2911

59. Phosphatidylserine decarboxylase (n-C16:1), EC 4.1.1.65
   H+ + phosphatidylserine (dihexadec-9-enoyl, n-C16:1) => CO2 + phosphatidylethanolamine (dihexadec-9enoyl, n-C16:1)  (cytosol)
   Genes: ECUMN_4694

60. cyclopropane fatty acid synthase (Phosphatidylethanolamine, n-C16:0), EC 2.1.1.79
   2 S-Adenosyl-L-methionine + phosphatidylethanolamine (dihexadec-9enoyl, n-C16:1) => 2 S-Adenosyl-L-homocysteine + cyclopropane phosphatidylethanolamine (dihexadec-9,10-cyclo-anoyl, n-C16:0 cyclo) + 2 H+  (cytosol)
   Genes: ECUMN_1951

61. acyl-phosphate:glycerol-3-phosphate acyltransferase (C18:0)
   Glycerol 3-phosphate + Octadecanoyl-phosphate (n-C18:0) => 1-octadecanoyl-sn-glycerol 3-phosphate + H+ + Phosphate  (cytosol)
   Genes: ECUMN_3542

62. 1-octadecanoyl-sn-glycerol 3-phosphate O-acyltransferase (n-C18:0), EC 2.3.1.51
   1-octadecanoyl-sn-glycerol 3-phosphate + Octadecanoyl-ACP (n-C18:0ACP) => acyl carrier protein + 1,2-dioctadecanoyl-sn-glycerol 3-phosphate  (cytosol)
   Genes: ECUMN_3501

63. CDP-diacylglycerol synthetase (n-C18:0), EC 2.7.7.41
   CTP + H+ + 1,2-dioctadecanoyl-sn-glycerol 3-phosphate => CDP-1,2-dioctadecanoylglycerol + Diphosphate  (cytosol)
   Genes: ECUMN_0172

64. CDP-Diacylglycerol pyrophostatase (n-C18:0), EC 3.6.1.26
   CDP-1,2-dioctadecanoylglycerol + H2O => CMP + 2 H+ + 1,2-dioctadecanoyl-sn-glycerol 3-phosphate  (cytosol)
   Genes: ECUMN_4446

65. Phosphatidate phosphatase (n-C18:0)
   H2O + 1,2-dioctadecanoyl-sn-glycerol 3-phosphate => 1,2-Diacyl-sn-glycerol (dioctadecanoyl, n-C18:0) + Phosphate  (cytosol)
   Genes: ECUMN_1580

66. diacylglycerol kinase (n-C18:0)
   1,2-Diacyl-sn-glycerol (dioctadecanoyl, n-C18:0) + ATP => ADP + H+ + 1,2-dioctadecanoyl-sn-glycerol 3-phosphate  (cytosol)
   Genes: ECUMN_4576

67. Phosphatidylglycerol synthase (n-C18:0), EC 2.7.8.5
   CDP-1,2-dioctadecanoylglycerol + Glycerol 3-phosphate => CMP + H+ + Phosphatidylglycerophosphate (dioctadecanoyl, n-C18:0)  (cytosol)
   Genes: ECUMN_2204

68. phosphatidylglycerol phosphate phosphatase (n-C18:0), EC 3.1.3.27
   H2O + Phosphatidylglycerophosphate (dioctadecanoyl, n-C18:0) => Phosphatidylglycerol (dioctadecanoyl, n-C18:0) + Phosphate  (cytosol)
   Genes: ECUMN_0456 or ECUMN_1580

69. Lysophospholipase L2 (acyltransferase, 2-acyl-glycerophosphoethanolamine, n-C18:0)
   2-Acyl-sn-glycero-3-phosphoethanolamine (n-C18:0) + Phosphatidylglycerol (dioctadecanoyl, n-C18:0) => acyl phosphatidylglycerol (n-C18:0) + sn-Glycero-3-phosphoethanolamine  (cytosol)
   Genes: ECUMN_4351

70. Lysophospholipase L2 (acyltransferase, 2-acyl-glycerophosphoglycerol, n-C18:0)
   2-Acyl-sn-glycero-3-phosphoglycerol (n-C18:0) + Phosphatidylglycerol (dioctadecanoyl, n-C18:0) => acyl phosphatidylglycerol (n-C18:0) + Glycerophosphoglycerol  (cytosol)
   Genes: ECUMN_4351

71. Phosphatidylserine syntase (n-C18:0), EC 2.7.8.8
   CDP-1,2-dioctadecanoylglycerol + L-Serine => CMP + H+ + phosphatidylserine (dioctadecanoyl, n-C18:0)  (cytosol)
   Genes: ECUMN_2911

72. Phosphatidylserine decarboxylase (n-C18:0), EC 4.1.1.65
   H+ + phosphatidylserine (dioctadecanoyl, n-C18:0) => CO2 + phosphatidylethanolamine (dioctadecanoyl, n-C18:0)  (cytosol)
   Genes: ECUMN_4694

73. acyl-phosphate:glycerol-3-phosphate acyltransferase (C18:1)
   Glycerol 3-phosphate + Octadecanoyl-phosphate (n-C18:1) => 1-octadec-11-enoyl-sn-glycerol 3-phosphate + H+ + Phosphate  (cytosol)
   Genes: ECUMN_3542

74. 1-octadec-7-enoyl-sn-glycerol 3-phosphate O-acyltransferase (n-C18:1), EC 2.3.1.51
   1-octadec-11-enoyl-sn-glycerol 3-phosphate + cis-octadec-11-enoyl-[acyl-carrier protein] (n-C18:1) => acyl carrier protein + 1,2-dioctadec-11-enoyl-sn-glycerol 3-phosphate  (cytosol)
   Genes: ECUMN_3501

75. CDP-diacylglycerol synthetase (n-C18:1), EC 2.7.7.41
   CTP + H+ + 1,2-dioctadec-11-enoyl-sn-glycerol 3-phosphate => CDP-1,2-dioctadec-11-enoylglycerol + Diphosphate  (cytosol)
   Genes: ECUMN_0172

76. CDP-Diacylglycerol pyrophostatase (n-C18:1), EC 3.6.1.26
   CDP-1,2-dioctadec-11-enoylglycerol + H2O => CMP + 2 H+ + 1,2-dioctadec-11-enoyl-sn-glycerol 3-phosphate  (cytosol)
   Genes: ECUMN_4446

77. Phosphatidate phosphatase (n-C18:1)
   H2O + 1,2-dioctadec-11-enoyl-sn-glycerol 3-phosphate => 1,2-Diacyl-sn-glycerol (dioctadec-11-enoyl, n-C18:1) + Phosphate  (cytosol)
   Genes: ECUMN_1580

78. diacylglycerol kinase (n-C18:1)
   1,2-Diacyl-sn-glycerol (dioctadec-11-enoyl, n-C18:1) + ATP => ADP + H+ + 1,2-dioctadec-11-enoyl-sn-glycerol 3-phosphate  (cytosol)
   Genes: ECUMN_4576

79. Phosphatidylglycerol synthase (n-C18:1), EC 2.7.8.5
   CDP-1,2-dioctadec-11-enoylglycerol + Glycerol 3-phosphate => CMP + H+ + Phosphatidylglycerophosphate (dioctadec-11-enoyl, n-C18:1)  (cytosol)
   Genes: ECUMN_2204

80. phosphatidylglycerol phosphate phosphatase (n-C18:1), EC 3.1.3.27
   H2O + Phosphatidylglycerophosphate (dioctadec-11-enoyl, n-C18:1) => Phosphatidylglycerol (dioctadec-11-enoyl, n-C18:1) + Phosphate  (cytosol)
   Genes: ECUMN_1580 or ECUMN_0456

81. cyclopropane fatty acid synthase (Phosphatidylglycerol, n-C18:0), EC 2.1.1.79
   2 S-Adenosyl-L-methionine + Phosphatidylglycerol (dioctadec-11-enoyl, n-C18:1) => 2 S-Adenosyl-L-homocysteine + cyclopropane phosphatidylglycerol (dioctadec-11,12-cyclo-anoyl, n-C18:0 cyclo) + 2 H+  (cytosol)
   Genes: ECUMN_1951

82. Lysophospholipase L2 (acyltransferase, 2-acyl-glycerophosphoethanolamine, n-C18:1)
   2-Acyl-sn-glycero-3-phosphoethanolamine (n-C18:1) + Phosphatidylglycerol (dioctadec-11-enoyl, n-C18:1) => acyl phosphatidylglycerol (n-C18:1) + sn-Glycero-3-phosphoethanolamine  (cytosol)
   Genes: ECUMN_4351

83. Lysophospholipase L2 (acyltransferase, 2-acyl-glycerophosphoglycerol, n-C18:1)
   2-Acyl-sn-glycero-3-phosphoglycerol (n-C18:1) + Phosphatidylglycerol (dioctadec-11-enoyl, n-C18:1) => acyl phosphatidylglycerol (n-C18:1) + Glycerophosphoglycerol  (cytosol)
   Genes: ECUMN_4351

84. Phosphatidylserine syntase (n-C18:1), EC 2.7.8.8
   CDP-1,2-dioctadec-11-enoylglycerol + L-Serine => CMP + H+ + phosphatidylserine (dioctadec-11-enoyl, n-C18:1)  (cytosol)
   Genes: ECUMN_2911

85. Phosphatidylserine decarboxylase (n-C18:1), EC 4.1.1.65
   H+ + phosphatidylserine (dioctadec-11-enoyl, n-C18:1) => CO2 + phosphatidylethanolamine (dioctadec-11-enoyl, n-C18:1)  (cytosol)
   Genes: ECUMN_4694

86. cyclopropane fatty acid synthase (Phosphatidylethanolamine, n-C18:0), EC 2.1.1.79
   2 S-Adenosyl-L-methionine + phosphatidylethanolamine (dioctadec-11-enoyl, n-C18:1) => 2 S-Adenosyl-L-homocysteine + cyclopropane phosphatidylethanolamine (dioctadec-11,12-cyclo-anoyl, n-C18:0 cyclo) + 2 H+  (cytosol)
   Genes: ECUMN_1951

87. glycerol-3-phosphate acyltransferase (C12:0), EC 2.3.1.15
   Dodecanoyl-ACP (n-C12:0ACP) + Glycerol 3-phosphate => 1-dodecanoyl-sn-glycerol 3-phosphate + acyl carrier protein  (cytosol)
   Genes: ECUMN_1269 and ECUMN_4575

88. glycerol-3-phosphate acyltransferase (C14:0), EC 2.3.1.15
   Glycerol 3-phosphate + Myristoyl-ACP (n-C14:0ACP) => 1-tetradecanoyl-sn-glycerol 3-phosphate + acyl carrier protein  (cytosol)
   Genes: ECUMN_1269 and ECUMN_4575

89. glycerol-3-phosphate acyltransferase (C14:1), EC 2.3.1.15
   Glycerol 3-phosphate + cis-tetradec-7-enoyl-[acyl-carrier protein] (n-C14:1) => 1-tetradec-7-enoyl-sn-glycerol 3-phosphate + acyl carrier protein  (cytosol)
   Genes: ECUMN_1269 and ECUMN_4575

90. glycerol-3-phosphate acyltransferase (C16:0), EC 2.3.1.15
   Glycerol 3-phosphate + Palmitoyl-ACP (n-C16:0ACP) => 1-hexadecanoyl-sn-glycerol 3-phosphate + acyl carrier protein  (cytosol)
   Genes: ECUMN_1269 and ECUMN_4575

91. glycerol-3-phosphate acyltransferase (C16:1), EC 2.3.1.15
   Glycerol 3-phosphate + cis-hexadec-9-enoyl-[acyl-carrier protein] (n-C16:1) => 1-hexadec-9-enoyl-sn-glycerol 3-phosphate + acyl carrier protein  (cytosol)
   Genes: ECUMN_1269 and ECUMN_4575

92. glycerol-3-phosphate acyltransferase (C18:0), EC 2.3.1.15
   Glycerol 3-phosphate + Octadecanoyl-ACP (n-C18:0ACP) => 1-octadecanoyl-sn-glycerol 3-phosphate + acyl carrier protein  (cytosol)
   Genes: ECUMN_1269 and ECUMN_4575

93. glycerol-3-phosphate acyltransferase (C18:1), EC 2.3.1.15
   Glycerol 3-phosphate + cis-octadec-11-enoyl-[acyl-carrier protein] (n-C18:1) => 1-octadec-11-enoyl-sn-glycerol 3-phosphate + acyl carrier protein  (cytosol)
   Genes: ECUMN_1269 and ECUMN_4575

94. Phosphatidylserine syntase (n-C14:0)
   CDP-1,2-ditetradecanoylglycerol + L-Serine => CMP + H+ + phosphatidylserine (ditetradecanoyl, n-C14:0)  (cytosol)
   Genes: ECUMN_2911

95. Phosphatidylserine decarboxylase (n-C14:0)
   H+ + phosphatidylserine (ditetradecanoyl, n-C14:0) => CO2 + phosphatidylethanolamine (ditetradecanoyl, n-C14:0)  (cytosol)
   Genes: ECUMN_4694

96. Lysophospholipase L2 (acyltransferase, 2-acyl-glycerophosphoglycerol, n-C12:0)
   2-Acyl-sn-glycero-3-phosphoglycerol (n-C12:0) + Phosphatidylglycerol (didodecanoyl, n-C12:0) => acyl phosphatidylglycerol (n-C12:0) + Glycerophosphoglycerol  (cytosol)
   Genes: ECUMN_4351

97. Phosphatidylserine syntase (n-C12:0), EC 2.7.8.8
   CDP-1,2-didodecanoylglycerol + L-Serine => CMP + H+ + phosphatidylserine (didodecanoyl, n-C12:0)  (cytosol)
   Genes: ECUMN_2911

98. Phosphatidylserine decarboxylase (n-C12:0), EC 4.1.1.65
   H+ + phosphatidylserine (didodecanoyl, n-C12:0) => CO2 + phosphatidylethanolamine (didodecanoyl, n-C12:0)  (cytosol)
   Genes: ECUMN_4694

99. acylphosphatase (C12:0)
   Dodecanoly-phosphate (n-C12:0) + H2O => Dodecanoate (n-C12:0) + 2 H+ + Phosphate  (cytosol)
   Genes: ECUMN_1158

100. 2-acyl-glycerophospho-ethanolamine acyltransferase (n-C12:0)
   2-Acyl-sn-glycero-3-phosphoethanolamine (n-C12:0) + ATP + Dodecanoate (n-C12:0) => AMP + phosphatidylethanolamine (didodecanoyl, n-C12:0) + Diphosphate  (cytosol)
   Genes: ECUMN_3163

101. 2-acyl-glycerophospho-glycerol acyltransferase (n-C12:0)
   2-Acyl-sn-glycero-3-phosphoglycerol (n-C12:0) + ATP + Dodecanoate (n-C12:0) => AMP + Phosphatidylglycerol (didodecanoyl, n-C12:0) + Diphosphate  (cytosol)
   Genes: ECUMN_3163

102. acyl-(acyl carrier protein):phosphate acyltransferase (C14:0)
   H+ + Myristoyl-ACP (n-C14:0ACP) + Phosphate => acyl carrier protein + Tetradecanoyl-phosphate (n-C14:0)  (cytosol)
   Genes: ECUMN_1269 and ECUMN_1265

103. acylphosphatase (C14:0)
   H2O + Tetradecanoyl-phosphate (n-C14:0) => 2 H+ + Phosphate + tetradecanoate (n-C14:0)  (cytosol)
   Genes: ECUMN_1158

104. 2-acyl-glycerophospho-ethanolamine acyltransferase (n-C14:0)
   2-Acyl-sn-glycero-3-phosphoethanolamine (n-C14:0) + ATP + tetradecanoate (n-C14:0) => AMP + phosphatidylethanolamine (ditetradecanoyl, n-C14:0) + Diphosphate  (cytosol)
   Genes: ECUMN_3163

105. 2-acyl-glycerophospho-glycerol acyltransferase (n-C14:0)
   2-Acyl-sn-glycero-3-phosphoglycerol (n-C14:0) + ATP + tetradecanoate (n-C14:0) => AMP + Phosphatidylglycerol (ditetradecanoyl, n-C14:0) + Diphosphate  (cytosol)
   Genes: ECUMN_3163

106. acyl-(acyl carrier protein):phosphate acyltransferase (C14:1)
   H+ + Phosphate + cis-tetradec-7-enoyl-[acyl-carrier protein] (n-C14:1) => acyl carrier protein + Tetradecanoyl-phosphate (n-C14:1)  (cytosol)
   Genes: ECUMN_1269 and ECUMN_1265

107. acylphosphatase (C14:1)
   H2O + Tetradecanoyl-phosphate (n-C14:1) => 2 H+ + Phosphate + tetradecenoate (n-C14:1)  (cytosol)
   Genes: ECUMN_1158

108. 2-acyl-glycerophospho-ethanolamine acyltransferase (n-C14:1)
   2-Acyl-sn-glycero-3-phosphoethanolamine (n-C14:1) + ATP + tetradecenoate (n-C14:1) => AMP + phosphatidylethanolamine (ditetradec-7-enoyl, n-C14:1) + Diphosphate  (cytosol)
   Genes: ECUMN_3163

109. 2-acyl-glycerophospho-glycerol acyltransferase (n-C14:1)
   2-Acyl-sn-glycero-3-phosphoglycerol (n-C14:1) + ATP + tetradecenoate (n-C14:1) => AMP + Phosphatidylglycerol (ditetradec-7-enoyl, n-C14:1) + Diphosphate  (cytosol)
   Genes: ECUMN_3163

110. acyl-(acyl carrier protein):phosphate acyltransferase (C16:0)
   H+ + Palmitoyl-ACP (n-C16:0ACP) + Phosphate => acyl carrier protein + Hexadecanoyl-phosphate (n-C16:0)  (cytosol)
   Genes: ECUMN_1269 and ECUMN_1265

111. acylphosphatase (C16:0)
   H2O + Hexadecanoyl-phosphate (n-C16:0) => 2 H+ + Hexadecanoate (n-C16:0) + Phosphate  (cytosol)
   Genes: ECUMN_1158

112. 2-acyl-glycerophospho-ethanolamine acyltransferase (n-C16:0), EC 2.3.1.40
   2-Acyl-sn-glycero-3-phosphoethanolamine (n-C16:0) + ATP + Hexadecanoate (n-C16:0) => AMP + phosphatidylethanolamine (dihexadecanoyl, n-C16:0) + Diphosphate  (cytosol)
   Genes: ECUMN_3163

113. 2-acyl-glycerophospho-glycerol acyltransferase (n-C16:0)
   2-Acyl-sn-glycero-3-phosphoglycerol (n-C16:0) + ATP + Hexadecanoate (n-C16:0) => AMP + Phosphatidylglycerol (dihexadecanoyl, n-C16:0) + Diphosphate  (cytosol)
   Genes: ECUMN_3163

114. acyl-(acyl carrier protein):phosphate acyltransferase (C16:1)
   H+ + cis-hexadec-9-enoyl-[acyl-carrier protein] (n-C16:1) + Phosphate => acyl carrier protein + Hexadecanoyl-phosphate (n-C16:1)  (cytosol)
   Genes: ECUMN_1269 and ECUMN_1265

115. acylphosphatase (C16:1)
   H2O + Hexadecanoyl-phosphate (n-C16:1) => 2 H+ + Hexadecenoate (n-C16:1) + Phosphate  (cytosol)
   Genes: ECUMN_1158

116. 2-acyl-glycerophospho-ethanolamine acyltransferase (n-C16:1)
   2-Acyl-sn-glycero-3-phosphoethanolamine (n-C16:1) + ATP + Hexadecenoate (n-C16:1) => AMP + phosphatidylethanolamine (dihexadec-9enoyl, n-C16:1) + Diphosphate  (cytosol)
   Genes: ECUMN_3163

117. 2-acyl-glycerophospho-glycerol acyltransferase (n-C16:1)
   2-Acyl-sn-glycero-3-phosphoglycerol (n-C16:1) + ATP + Hexadecenoate (n-C16:1) => AMP + Phosphatidylglycerol (dihexadec-9-enoyl, n-C16:1) + Diphosphate  (cytosol)
   Genes: ECUMN_3163

118. acyl-(acyl carrier protein):phosphate acyltransferase (C18:0)
   H+ + Octadecanoyl-ACP (n-C18:0ACP) + Phosphate => acyl carrier protein + Octadecanoyl-phosphate (n-C18:0)  (cytosol)
   Genes: ECUMN_1269 and ECUMN_1265

119. acylphosphatase (C18:0)
   H2O + Octadecanoyl-phosphate (n-C18:0) => 2 H+ + octadecanoate (n-C18:0) + Phosphate  (cytosol)
   Genes: ECUMN_1158

120. 2-acyl-glycerophospho-ethanolamine acyltransferase (n-C18:0), EC 2.3.1.40
   2-Acyl-sn-glycero-3-phosphoethanolamine (n-C18:0) + ATP + octadecanoate (n-C18:0) => AMP + phosphatidylethanolamine (dioctadecanoyl, n-C18:0) + Diphosphate  (cytosol)
   Genes: ECUMN_3163

121. 2-acyl-glycerophospho-glycerol acyltransferase (n-C18:0)
   2-Acyl-sn-glycero-3-phosphoglycerol (n-C18:0) + ATP + octadecanoate (n-C18:0) => AMP + Phosphatidylglycerol (dioctadecanoyl, n-C18:0) + Diphosphate  (cytosol)
   Genes: ECUMN_3163

122. acyl-(acyl carrier protein):phosphate acyltransferase (C18:1)
   H+ + cis-octadec-11-enoyl-[acyl-carrier protein] (n-C18:1) + Phosphate => acyl carrier protein + Octadecanoyl-phosphate (n-C18:1)  (cytosol)
   Genes: ECUMN_1269 and ECUMN_1265

123. acylphosphatase (C18:1)
   H2O + Octadecanoyl-phosphate (n-C18:1) => 2 H+ + octadecenoate (n-C18:1) + Phosphate  (cytosol)
   Genes: ECUMN_1158

124. 2-acyl-glycerophospho-ethanolamine acyltransferase (n-C18:1)
   2-Acyl-sn-glycero-3-phosphoethanolamine (n-C18:1) + ATP + octadecenoate (n-C18:1) => AMP + phosphatidylethanolamine (dioctadec-11-enoyl, n-C18:1) + Diphosphate  (cytosol)
   Genes: ECUMN_3163

Subsystem: Glycerophospholipid metabolism